One subsystem of Generated from BioCyc Pathway/Genome Database (eriwitt/SBMLComp), a genome-scale metabolic model of an organism or community that the file does not name: 3 reactions and 6 genes.
The model file names no subsystems; reactions are grouped by the subsystem or pathway that their identifiers have in BiGG, VMH, KEGG or MetaCyc, so a group may be only a fragment of its pathway.

- phytol + NAD+ <-> phytenal + NADH + H+ in the CCO-CYTOSOL. phytol dehydrogenase (EC 1.1.1.1), encoded by (SFUM_RS01555) or (SFUM_RS04310).
- phytenal + NAD+ + H2O -> phytenate + NADH + 2 H+ in the CCO-CYTOSOL. RXN66-479 (EC 1.2.1.3), encoded by SFUM_RS06815.
- phytenate + ATP + coenzyme A -> phytenoyl-CoA + AMP + diphosphate in the CCO-CYTOSOL. phytenoyl-CoA synthetase (EC 6.2.1.3), encoded by (SFUM_RS00580) or (SFUM_RS01520) or (SFUM_RS10175).

Genes: SFUM_RS01555, SFUM_RS04310, SFUM_RS06815, SFUM_RS00580, SFUM_RS01520, SFUM_RS10175

Subsystem: phytol degradation